A KEGG organism pathway
Organism: Stutzerimonas stutzeri RCH2 (Prokaryotes > Bacteria > other Gammaproteobacteria > Stutzerimonas)
Genes are placed on KEGG's reference pathway by orthology. The organism may not use every step.

## Reaction sequence 1
(1) UDP => dUDP. dUDP + Thioredoxin disulfide + H2O <=> Thioredoxin + UDP (R02018, EC 1.17.4.1). Catalysed by ribonucleoside-diphosphate reductase alpha chain: Psest_4225, Psest_2731; ribonucleoside-diphosphate reductase beta chain: Psest_2732.
(2) dUDP <=> dUTP. ATP + dUDP <=> ADP + dUTP (R02331, EC 2.7.4.6). Catalysed by nucleoside-diphosphate kinase: Psest_1258.
(3) dUTP => dUMP. dUTP + H2O <=> dUMP + Diphosphate (R02100, EC 3.6.1.23). Catalysed by dUTP diphosphatase: Psest_3805.
(4) dUMP => dTMP. dUMP + 5,10-Methylenetetrahydrofolate <=> Dihydrofolate + dTMP (R02101, EC 2.1.1.45). Catalysed by thymidylate synthase: Psest_3858.
(5) dTMP => dTDP. ATP + dTMP <=> ADP + dTDP (R02094, EC 2.7.4.9). Catalysed by dTMP kinase: Psest_1693.
(6) dTDP <=> dTTP. ATP + dTDP <=> ADP + dTTP (R02093, EC 2.7.4.6). Catalysed by nucleoside-diphosphate kinase: Psest_1258.

## Reaction sequence 2
(1) UMP <=> UDP. ATP + UMP <=> ADP + UDP (R00158, EC 2.7.4.22). Catalysed by uridylate kinase: Psest_2840.
(2) UDP <=> UTP. ATP + UDP <=> ADP + UTP (R00156, EC 2.7.4.6). Catalysed by nucleoside-diphosphate kinase: Psest_1258.
(3) UTP => CTP. ATP + UTP + Ammonia <=> ADP + Orthophosphate + CTP (R00571, EC 6.3.4.2). Catalysed by CTP synthase: Psest_2824. Alternatively: ATP + UTP + L-Glutamine + H2O <=> ADP + Orthophosphate + CTP + L-Glutamate (R00573, EC 6.3.4.2). Catalysed by CTP synthase: Psest_2824.
(4) CTP <=> CDP. ATP + CDP <=> ADP + CTP (R00570, EC 2.7.4.6). Catalysed by nucleoside-diphosphate kinase: Psest_1258.

## Reaction sequence 3
(1) ADP => dADP. dADP + Thioredoxin disulfide + H2O <=> Thioredoxin + ADP (R02017, EC 1.17.4.1). Catalysed by ribonucleoside-diphosphate reductase alpha chain: Psest_4225, Psest_2731; ribonucleoside-diphosphate reductase beta chain: Psest_2732.
(2) dADP => dATP. ATP + dADP <=> ADP + dATP (R01137, EC 2.7.4.6). Catalysed by nucleoside-diphosphate kinase: Psest_1258.
(3) New starting compound: GDP => dGDP. dGDP + Thioredoxin disulfide + H2O <=> GDP + Thioredoxin (R02019, EC 1.17.4.1). Catalysed by ribonucleoside-diphosphate reductase alpha chain: Psest_4225, Psest_2731; ribonucleoside-diphosphate reductase beta chain: Psest_2732.
(4) dGDP => dGTP. ATP + dGDP <=> ADP + dGTP (R01857, EC 2.7.4.6). Catalysed by nucleoside-diphosphate kinase: Psest_1258.
(5) New starting compound: CDP => dCDP. dCDP + Thioredoxin disulfide + H2O <=> Thioredoxin + CDP (R02024, EC 1.17.4.1). Catalysed by ribonucleoside-diphosphate reductase alpha chain: Psest_4225, Psest_2731; ribonucleoside-diphosphate reductase beta chain: Psest_2732.
(6) dCDP <=> dCTP. ATP + dCDP <=> ADP + dCTP (R02326, EC 2.7.4.6). Catalysed by nucleoside-diphosphate kinase: Psest_1258.
(7) New starting compound: UDP => dUDP. Reaction R02018 (Psest_4225, Psest_2731, Psest_2732), as in step 1 of reaction sequence 1.
(8) dUDP <=> dUTP. Reaction R02331 (Psest_1258), as in step 2 of reaction sequence 1.

## Reaction sequence 4
(1) L-Glutamine => Carbamoyl phosphate. 2 ATP + L-Glutamine + HCO3- + H2O <=> 2 ADP + Orthophosphate + L-Glutamate + Carbamoyl phosphate (R00575, EC 6.3.5.5). Catalysed by carbamoyl-phosphate synthase large subunit: Psest_0968; carbamoyl-phosphate synthase small subunit: Psest_0967.
(2) Carbamoyl phosphate => N-Carbamoyl-L-aspartate. Carbamoyl phosphate + L-Aspartate <=> Orthophosphate + N-Carbamoyl-L-aspartate (R01397, EC 2.1.3.2). Catalysed by aspartate carbamoyltransferase catalytic subunit: Psest_0291.
(3) N-Carbamoyl-L-aspartate <=> (S)-Dihydroorotate. (S)-Dihydroorotate + H2O <=> N-Carbamoyl-L-aspartate (R01993, EC 3.5.2.3). Catalysed by dihydroorotase: Psest_0290, Psest_3123.
(4) (S)-Dihydroorotate <=> Orotate. (S)-Dihydroorotate + Quinone <=> Orotate + Hydroquinone (R01868, EC 1.3.5.2). Catalysed by dihydroorotate dehydrogenase: Psest_1947, Psest_2282.
(5) Orotate + 5-Phospho-alpha-D-ribose 1-diphosphate <=> Orotidine 5'-phosphate. Orotidine 5'-phosphate + Diphosphate <=> Orotate + 5-Phospho-alpha-D-ribose 1-diphosphate (R01870, EC 2.4.2.10). Catalysed by orotate phosphoribosyltransferase: Psest_3810.
(6) Orotidine 5'-phosphate => UMP. Orotidine 5'-phosphate <=> UMP + CO2 (R00965, EC 4.1.1.23). Catalysed by orotidine-5'-phosphate decarboxylase: Psest_1714.

## Further reactions
* Uracil => UMP. UMP + Diphosphate <=> Uracil + 5-Phospho-alpha-D-ribose 1-diphosphate (R00966, EC 2.4.2.9). Catalysed by uracil phosphoribosyltransferase: Psest_1120; pyrimidine operon attenuation protein / uracil phosphoribosyltransferase: Psest_0292.
* UMP => Uridine. UMP + H2O <=> Uridine + Orthophosphate (R00963, EC 3.1.3.5). Catalysed by 5'/3'-nucleotidase: Psest_2810.
* UMP => Uracil. UMP + H2O <=> Uracil + D-Ribose 5-phosphate (R12955, EC 3.2.2.10). Catalysed by pyrimidine/purine-5'-nucleotide nucleosidase: Psest_4222.
* Uridine <=> Uracil. Uridine + Orthophosphate <=> Uracil + alpha-D-Ribose 1-phosphate (R01876, EC 2.4.2.2). Catalysed by purine/pyrimidine-nucleoside phosphorylase: Psest_2502.
* dUMP => dUDP. ATP + dUMP <=> ADP + dUDP (R02098, EC 2.7.4.9). Catalysed by dTMP kinase: Psest_1693.
* dUMP => Deoxyuridine. dUMP + H2O <=> Deoxyuridine + Orthophosphate (R02102, EC 3.1.3.5). Catalysed by 5'/3'-nucleotidase: Psest_2810.
* Deoxyuridine <=> Uracil. Deoxyuridine + Orthophosphate <=> Uracil + 2-Deoxy-D-ribose 1-phosphate (R02484, EC 2.4.2.4). Catalysed by thymidine phosphorylase: Psest_3523.
* dTMP => Thymidine. dTMP + H2O <=> Thymidine + Orthophosphate (R01569, EC 3.1.3.5). Catalysed by 5'/3'-nucleotidase: Psest_2810.
* dTMP => Thymine. dTMP + H2O <=> Thymine + 2-Deoxy-D-ribose 1-phosphate (R12956, EC 3.2.2.10). Catalysed by pyrimidine/purine-5'-nucleotide nucleosidase: Psest_4222.
* Thymidine <=> Thymine + 2-Deoxy-D-ribose 1-phosphate. Thymidine + Orthophosphate <=> Thymine + 2-Deoxy-D-ribose 1-phosphate (R01570, EC 2.4.2.2, 2.4.2.4). Catalysed by thymidine phosphorylase: Psest_3523; purine/pyrimidine-nucleoside phosphorylase: Psest_2502.
* dTTP => dTMP. dTTP + H2O <=> dTMP + Diphosphate (R11323, EC 3.6.1.9, 3.6.1.-). Catalysed by nucleoside triphosphate diphosphatase: Psest_1641; nucleoside triphosphate pyrophosphatase: Psest_3324.
* UTP => UMP. UTP + H2O <=> UMP + Diphosphate (R00662, EC 3.6.1.9, 3.6.1.-). Catalysed by nucleoside triphosphate diphosphatase: Psest_1641; nucleoside triphosphate pyrophosphatase: Psest_3324; UTP pyrophosphatase: Psest_4311.
* UTP => dUTP. UTP + Formate <=> dUTP + CO2 + H2O (R11635, EC 1.1.98.6). Catalysed by ribonucleoside-triphosphate reductase (formate): Psest_0840.
* CTP => CMP. CTP + H2O <=> CMP + Diphosphate (R00515, EC 3.6.1.9, 3.6.1.-). Catalysed by nucleoside triphosphate diphosphatase: Psest_1641; nucleoside triphosphate pyrophosphatase: Psest_3324.
* CMP => Cytosine. CMP + H2O <=> Cytosine + D-Ribose 5-phosphate (R00510, EC 3.2.2.10). Catalysed by pyrimidine/purine-5'-nucleotide nucleosidase: Psest_4222.
* Cytosine => Uracil. Cytosine + H2O <=> Uracil + Ammonia (R00974, EC 3.5.4.1). Catalysed by cytosine/creatinine deaminase: Psest_0773.
* Cytosine <=> Cytidine. Cytidine + Orthophosphate <=> Cytosine + alpha-D-Ribose 1-phosphate (R02296, EC 2.4.2.2). Catalysed by purine/pyrimidine-nucleoside phosphorylase: Psest_2502.
* CMP => Cytidine. CMP + H2O <=> Cytidine + Orthophosphate (R00511, EC 3.1.3.5). Catalysed by 5'/3'-nucleotidase: Psest_2810.
* CMP <=> CDP. ATP + CMP <=> ADP + CDP (R00512, EC 2.7.4.25). Catalysed by CMP/dCMP kinase: Psest_1987.
* dCMP => Deoxycytidine. dCMP + H2O <=> Deoxycytidine + Orthophosphate (R01664, EC 3.1.3.5). Catalysed by 5'/3'-nucleotidase: Psest_2810.
* dCMP <=> dCDP. ATP + dCMP <=> ADP + dCDP (R01665, EC 2.7.4.25). Catalysed by CMP/dCMP kinase: Psest_1987.
* 2'-Deoxy-5-hydroxymethylcytidine-5'-diphosphate => 2'-Deoxy-5-hydroxymethylcytidine-5'-triphosphate. 2'-Deoxy-5-hydroxymethylcytidine-5'-diphosphate + ATP <=> 2'-Deoxy-5-hydroxymethylcytidine-5'-triphosphate + ADP (R00139, EC 2.7.4.6). Catalysed by nucleoside-diphosphate kinase: Psest_1258.
* dCTP => dUTP. dCTP + H2O <=> dUTP + Ammonia (R02325, EC 3.5.4.13). Catalysed by dCTP deaminase: Psest_3044.
* CTP => dCTP. CTP + Formate <=> dCTP + CO2 + H2O (R11636, EC 1.1.98.6). Catalysed by ribonucleoside-triphosphate reductase (formate): Psest_0840.
* 5-Methylcytosine => Thymine. 5-Methylcytosine + H2O <=> Thymine + Ammonia (R01411, EC 3.5.4.1). Catalysed by cytosine/creatinine deaminase: Psest_0773.
* 3'-UMP => Uridine. 3'-UMP + H2O <=> Uridine + Orthophosphate (R01877, EC 3.1.3.6). Catalysed by 5'/3'-nucleotidase: Psest_2810.
* 3'-CMP => Cytidine. 3'-CMP + H2O <=> Cytidine + Orthophosphate (R02370, EC 3.1.3.6). Catalysed by 5'/3'-nucleotidase: Psest_2810.

## Compounds on the reference map, across all species
UDP; DNA; RNA; CMP; CTP; L-Glutamine; UTP; Urea; beta-Alanine; UMP; Uracil; CDP; 5-Phospho-alpha-D-ribose 1-diphosphate; Carbamoyl phosphate; Thymine; Thymidine; 3-Oxopropanoate; dCMP; Orotate; Uridine; (S)-Dihydroorotate; dTDP; dTMP; dUMP; Cytosine; Malonate; 5,6-Dihydrouracil; N-Carbamoyl-L-aspartate; dCTP; dTTP; dUTP; Cytidine; Deoxyuridine; 2-Deoxy-D-ribose 1-phosphate; dCDP; Barbiturate; Deoxycytidine; 3',5'-Cyclic CMP; 3-Hydroxypropanoate; Orotidine 5'-phosphate; Pseudouridine 5'-phosphate; (R)-3-Amino-2-methylpropanoate; dUDP; 3'-UMP; Carbamate; Pseudouridine; Methylmalonate; 2',3'-Cyclic CMP; 2',3'-Cyclic UMP; 5-Methylcytosine; 3-Ureidopropionate; 5-Hydroxymethyldeoxycytidylate; 5-Methylbarbiturate; 3'-CMP; P1,P4-Bis(5'-uridyl) tetraphosphate; 2'-Deoxy-5-hydroxymethylcytidine-5'-diphosphate; 2'-Deoxy-5-hydroxymethylcytidine-5'-triphosphate; 3-Oxo-3-ureidopropanoate; (Z)-3-Ureidoacrylate peracid; (Z)-3-Peroxyaminoacrylate; Aminoacrylate; Ureidoacrylate; 3-Oxo-3-ureidoisobutyrate; (R)-5,6-Dihydrothymine; (R)-3-Ureidoisobutyrate; 3',5'-Cyclic UMP

Name of this pathway: Pyrimidine metabolism - Stutzerimonas stutzeri RCH2
KEGG pathway psh00240
Class: Metabolism > Nucleotide metabolism

## Modules complete in this genome
* Pyrimidine ribonucleotide biosynthesis, UMP => UDP/UTP,CDP/CTP (M00052)
* Deoxyribonucleotide biosynthesis, ADP/GDP/CDP/UDP => dATP/dGTP/dCTP/dUTP (M00053)
* Pyrimidine deoxyribonucleotide biosynthesis, UDP => dTTP (M00938)

## Related pathways
* Pentose phosphate pathway; Arginine biosynthesis; Alanine, aspartate and glutamate metabolism; Valine, leucine and isoleucine degradation; beta-Alanine metabolism
